Pathway: Porphyrin metabolism - Pectobacterium atrosepticum 21A
KEGG pathway pato00860
Organism: Pectobacterium atrosepticum 21A (Prokaryotes > Bacteria > Enterobacteria > Pectobacterium)
The steps and any description are KEGG's general ones. This genome's genes are matched to them by orthology.
Class: Metabolism > Metabolism of cofactors and vitamins

[Heme biosynthesis, plants and bacteria, glutamate => heme (module M00121, complete in this genome)]
1. L-Glutamate => L-Glutamyl-tRNA(Glu). tRNA(Glu) + L-Glutamate + ATP <=> L-Glutamyl-tRNA(Glu) + Diphosphate + AMP (R05578, EC 6.1.1.17). Catalysed by glutamyl-tRNA synthetase: gltX (GZ59_33110).
2. L-Glutamyl-tRNA(Glu) => (S)-4-Amino-5-oxopentanoate. L-Glutamyl-tRNA(Glu) + NADPH + H+ <=> (S)-4-Amino-5-oxopentanoate + tRNA(Glu) + NADP+ (R04109, EC 1.2.1.70). Catalysed by glutamyl-tRNA reductase: hemA (GZ59_23740).
3. (S)-4-Amino-5-oxopentanoate => 5-Aminolevulinate. 5-Aminolevulinate <=> (S)-4-Amino-5-oxopentanoate (R02272, EC 5.4.3.8). Catalysed by glutamate-1-semialdehyde 2,1-aminomutase: hemL (GZ59_33310).
4. 5-Aminolevulinate => Porphobilinogen. 2 5-Aminolevulinate <=> Porphobilinogen + 2 H2O (R00036, EC 4.2.1.24). Catalysed by porphobilinogen synthase: hemB (GZ59_02150).
5. Porphobilinogen => Hydroxymethylbilane. 4 Porphobilinogen + H2O <=> Hydroxymethylbilane + 4 Ammonia (R00084, EC 2.5.1.61). Catalysed by hydroxymethylbilane synthase: hemC (GZ59_42450).
6. Hydroxymethylbilane => Uroporphyrinogen III. Hydroxymethylbilane <=> Uroporphyrinogen III + H2O (R03165, EC 4.2.1.75). Catalysed by uroporphyrinogen-III synthase: hemD (GZ59_42460).
7. Uroporphyrinogen III => Coproporphyrinogen III. Uroporphyrinogen III <=> Coproporphyrinogen III + 4 CO2 (R03197, EC 4.1.1.37). Catalysed by uroporphyrinogen decarboxylase: hemE (GZ59_02600).
8. Coproporphyrinogen III => Protoporphyrinogen IX. Coproporphyrinogen III + Oxygen <=> Protoporphyrinogen IX + 2 CO2 + 2 H2O (R03220, EC 1.3.3.3). Catalysed by coproporphyrinogen III oxidase: hemF (GZ59_08100). Alternatively: Coproporphyrinogen III + 2 S-Adenosyl-L-methionine <=> Protoporphyrinogen IX + 2 CO2 + 2 L-Methionine + 2 5'-Deoxyadenosine (R06895, EC 1.3.98.3). Catalysed by oxygen-independent coproporphyrinogen III oxidase: hemN (GZ59_00300).
9. Protoporphyrinogen IX => Protoporphyrin. Protoporphyrinogen IX + 3 Quinone <=> Protoporphyrin + 3 Hydroquinone (R09489, EC 1.3.5.3). Catalysed by menaquinone-dependent protoporphyrinogen oxidase: hemG (GZ59_02240).
10. Protoporphyrin => Heme. Protoporphyrin + Fe2+ <=> Heme + 2 H+ (R00310, EC 4.98.1.1). Catalysed by protoporphyrin/coproporphyrin ferrochelatase: GZ59_12110.

[Siroheme biosynthesis, glutamyl-tRNA => siroheme (module M00846, complete in this genome)]
1. L-Glutamyl-tRNA(Glu) => (S)-4-Amino-5-oxopentanoate. Reaction R04109 (hemA), as in step 2 of module M00121.
2. (S)-4-Amino-5-oxopentanoate => 5-Aminolevulinate. Reaction R02272 (hemL), as in step 3 of module M00121.
3. 5-Aminolevulinate => Porphobilinogen. Reaction R00036 (hemB), as in step 4 of module M00121.
4. Porphobilinogen => Hydroxymethylbilane. Reaction R00084 (hemC), as in step 5 of module M00121.
5. Hydroxymethylbilane => Uroporphyrinogen III. Reaction R03165 (hemD), as in step 6 of module M00121.
6. Uroporphyrinogen III => Precorrin 2. 2 S-Adenosyl-L-methionine + Uroporphyrinogen III <=> 2 S-Adenosyl-L-homocysteine + Precorrin 2 (R03194, EC 2.1.1.107). Catalysed by uroporphyrin-III C-methyltransferase / precorrin-2 dehydrogenase / sirohydrochlorin ferrochelatase: cysG1 (GZ59_35660), cysG2 (GZ59_41360); uroporphyrin-III C-methyltransferase: nirE (GZ59_29960); uroporphyrin-III C-methyltransferase: hemX (GZ59_42470).
7. Precorrin 2 => Sirohydrochlorin. Precorrin 2 + NAD+ <=> Sirohydrochlorin + NADH + H+ (R03947, EC 1.3.1.76). Catalysed by uroporphyrin-III C-methyltransferase / precorrin-2 dehydrogenase / sirohydrochlorin ferrochelatase: cysG1, cysG2.
8. Sirohydrochlorin => Siroheme. Siroheme + 2 H+ <=> Fe2+ + Sirohydrochlorin (R02864, EC 4.99.1.4). Catalysed by uroporphyrin-III C-methyltransferase / precorrin-2 dehydrogenase / sirohydrochlorin ferrochelatase: cysG1, cysG2.

[Further reactions]
* Cob(II)yrinate a,c diamide => Adenosyl cobyrinate a,c diamide. 2 ATP + 2 Cob(II)yrinate a,c diamide + [Reduced NADPH---hemoprotein reductase] <=> 2 Triphosphate + 2 Adenosyl cobyrinate a,c diamide + [Oxidized NADPH---hemoprotein reductase] (R12184, EC 2.5.1.17). Catalysed by cob(I)alamin adenosyltransferase: btuR (GZ59_22720).
* Coproporphyrin III => Fe-coproporphyrin III. Fe-coproporphyrin III + 2 H+ <=> Coproporphyrin III + Fe2+ (R11329, EC 4.99.1.9). Catalysed by protoporphyrin/coproporphyrin ferrochelatase: GZ59_12110.
* Cob(I)yrinate a,c diamide => Adenosyl cobyrinate a,c diamide. Cob(I)yrinate a,c diamide + ATP <=> Adenosyl cobyrinate a,c diamide + Triphosphate (R05220, EC 2.5.1.17). Catalysed by cob(I)alamin adenosyltransferase: btuR.
* Uroporphyrinogen I => Coproporphyrinogen I. Uroporphyrinogen I <=> Coproporphyrinogen I + 4 CO2 (R04972, EC 4.1.1.37). Catalysed by uroporphyrinogen decarboxylase: hemE.
* Fe2+ => Fe3+. Oxygen + 4 Fe2+ + 4 H+ <=> 4 Fe3+ + 2 H2O (R00078, EC 1.16.3.1). Catalysed by bacterioferritin: bfr (GZ59_40890).
* Heme => Heme O. Heme + H2O + trans,trans-Farnesyl diphosphate <=> Heme O + Diphosphate (R07411, EC 2.5.1.141). Catalysed by heme o synthase: cyoE (GZ59_11670).
* Cob(I)alamin => Cobamide coenzyme. ATP + Cob(I)alamin <=> Triphosphate + Cobamide coenzyme (R01492, EC 2.5.1.17). Catalysed by cob(I)alamin adenosyltransferase: btuR.
* Cobinamide => Adenosyl cobinamide. ATP + Cobinamide <=> Triphosphate + Adenosyl cobinamide (R07268, EC 2.5.1.17). Catalysed by cob(I)alamin adenosyltransferase: btuR.

[Modules complete in this genome]
* Heme biosynthesis, plants and bacteria, glutamate => heme (M00121)
* Siroheme biosynthesis, glutamyl-tRNA => siroheme (M00846)
